One subsystem of Model Exported from COBRA Toolbox (emilpaulitz/PCM), a genome-scale metabolic model of an organism or community that the file does not name: 4 reactions and 2 genes.

- [FA0705] CoA 3:1;O2 [Malonyl-Coenzyme A] + holo-[acyl-carrier-protein] → Malonyl-acyl-carrier-protein + CoA in the chloroplast. malonyl-CoA:[acyl-carrier-protein] S-malonyltransferase (EC 2.3.1.39, 2.3.1.85, 2.3.1.86, 2.3.1.-), encoded by ATAre_1_2G28660.
- Malonyl-acyl-carrier-protein + CoA → [FA0705] CoA 3:1;O2 [Malonyl-Coenzyme A] + holo-[acyl-carrier-protein] in the chloroplast. malonyl-CoA:[acyl-carrier-protein] S-malonyltransferase (reversible) (EC 2.3.1.39, 2.3.1.85, 2.3.1.86, 2.3.1.-), encoded by ATAre_1_2G28660.
- [FA0706] 4:0-acp [Acetoacetyl-(acyl-carrier-protein)] + holo-[acyl-carrier-protein] + CO2, carbon dioxide → H+, proton + Malonyl-acyl-carrier-protein + Acetyl-[acyl-carrier protein] in the chloroplast. Acyl-[acyl-carrier-protein]:malonyl-[acyl-carrier-protein] C-acyltransferase (decarboxylating) (reversible), encoded by ATAre_1_5G44550.
- H+, proton + Malonyl-acyl-carrier-protein + Acetyl-[acyl-carrier protein] → [FA0706] 4:0-acp [Acetoacetyl-(acyl-carrier-protein)] + holo-[acyl-carrier-protein] + CO2, carbon dioxide in the chloroplast. Acyl-[acyl-carrier-protein]:malonyl-[acyl-carrier-protein] C-acyltransferase (decarboxylating), encoded by ATAre_1_5G44550.

Subsystem: Fatty acid metabolism